A KEGG organism pathway
Organism: Salmonella enterica subsp. enterica serovar Heidelberg 41578 (Prokaryotes > Bacteria > Enterobacteria > Salmonella)
Projected from a reference pathway through KEGG orthologs, so not all of it need apply to this organism.

[Genes]
secY (SEEH1578_03175): preprotein translocase subunit SecY [K03076]
secE (SEEH1578_06920): preprotein translocase subunit SecE [K03073]
secG (SEEH1578_02565): preprotein translocase subunit SecG [K03075]
secD (SEEH1578_11465): preprotein translocase subunit SecD [K03072]
secF (SEEH1578_11470): preprotein translocase subunit SecF [K03074]
yajC (SEEH1578_11460): preprotein translocase subunit YajC [K03210]
SEEH1578_05380: membrane protein insertase [K03217]
SEEH1578_09710: preprotein translocase subunit SecA [K03070; EC 7.4.2.8]
SEEH1578_04590: preprotein translocase subunit SecB [K03071]
SEEH1578_09705: SecA regulator SecM [K13301]
SEEH1578_22415: signal recognition particle protein [K03106; EC 3.6.5.4]
SEEH1578_03925: signal recognition particle-docking protein FtsY [K03110]
tatA (SEEH1578_05950): twin arginine translocase protein A [K03116]
SEEH1578_05955: sec-independent translocase [K03117]
SEEH1578_05960: twin-arginine protein translocation system subunit TatC [K03118]
tatE (SEEH1578_12590): twin arginine translocase protein E [K03425]
SEEH1578_22235: signal peptidase I [K03100; EC 3.4.21.89]
lspA (SEEH1578_09270): lipoprotein signal peptidase [K03101; EC 3.4.23.36]

This pathway is Protein export - Salmonella enterica subsp. enterica serovar Heidelberg 41578.
KEGG pathway seeh03060
Class: Genetic Information Processing > Folding, sorting and degradation
